Model Exported from COBRA Toolbox (emilpaulitz/PCM): Pyrimidine metabolism
Organism: an organism or community that the file does not name
31 reactions and 9 genes.

- NADP+ + 5,6-Dihydrouracil <-> NADPH + H+, proton + Uracil in the chloroplast. 5,6-Dihydrouracil:NADP+ oxidoreductase (EC 1.3.1.2), encoded by At3g17810.
- Adenosine 5-triphosphate + H+, proton + dTDP <-> Adenosine 5-diphosphate + dTTP in the chloroplast. ATP:dTDP phosphotransferase (EC 2.7.4.6), encoded by At4g11010 or At4g23900 or At5g63310.
- Adenosine 5-triphosphate + Uridine 5-phosphate <-> Adenosine 5-diphosphate + Uridine diphosphate in the chloroplast. ATP:UMP phosphotransferase (EC 2.7.4.14, 2.7.4.22), encoded by At3g18680.
- Adenosine 5-triphosphate + H+, proton + dCDP <-> Adenosine 5-diphosphate + dCTP in the chloroplast. ATP:dCDP phosphotransferase (EC 2.7.4.6), encoded by At4g11010 or At4g23900 or At5g63310.
- Adenosine 5-triphosphate + dUDP <-> Adenosine 5-diphosphate + dUTP in the chloroplast. ATP:dUDP phosphotransferase (EC 2.7.4.6), encoded by At4g11010 or At4g23900 or At5g63310.
- Adenosine 5-triphosphate + Cytidine 5-monophosphate <-> Adenosine 5-diphosphate + CDP in the chloroplast. ATP:CMP phosphotransferase (EC 2.7.4.14, 2.7.4.25), no gene assigned. Imported from aragem model, gpr from Uniprot
- Adenosine 5-triphosphate + CDP -> Adenosine 5-diphosphate + Cytidine triphosphate in the chloroplast. ATP:CDP phosphotransferase (EC 2.7.4.6), encoded by ATYo_0_5G61860.
- 3 H+, proton + CDP + Thioredoxin -> H2O, water + dCDP + Thioredoxin disulfide in the chloroplast. 2'-deoxycytidine diphosphate:oxidized-thioredoxin 2'-oxidoreductase (EC 1.17.4.1), no gene assigned. Evidence and GPR from Uniprot or BRENDA
- H2O, water + Cytidine 5-monophosphate -> Orthophosphate + Cytidine in the chloroplast. cytidine-5'-monophosphate phosphohydrolase (EC 3.1.3.5, 3.1.3.91), no gene assigned. Evidence and GPR from Uniprot or BRENDA
- Adenosine 5-triphosphate + Cytidine -> Adenosine 5-diphosphate + Cytidine 5-monophosphate + H+, proton in the chloroplast. ATP:cytidine 5'-phosphotransferase (EC 2.7.1.213, 2.7.1.48), encoded by At3g27190 or At5g40870. Imported from aragem model, gpr from Uniprot
- Adenosine 5-triphosphate + H+, proton + dTMP -> Adenosine 5-diphosphate + dTDP in the chloroplast. ATP:dTMP phosphotransferase (EC 2.7.4.12, 2.7.4.9), no gene assigned. Imported from aragem model, gpr from Uniprot
- Adenosine 5-triphosphate + H+, proton + Deoxyuridine -> Adenosine 5-diphosphate + dUMP in the chloroplast. ATP:deoxyuridine 5'-phosphotransferase (EC 2.7.1.145, 2.7.1.21), no gene assigned. Imported from aragem model, gpr from Uniprot
- NADPH + H+, proton + 5,10-Methylenetetrahydrofolate + dUMP -> NADP+ + 5,6,7,8-Tetrahydrofolate + dTMP in the chloroplast. 5,10-methylenetetrahydrofolate,NADPH:dUMP C-methyltransferase (EC 2.1.1.148), no gene assigned. Evidence and GPR from Uniprot or BRENDA
- H2O, water + H+, proton + dUTP -> Diphosphate, Pyrophosphate + dUMP in the chloroplast. dUTP nucleotidohydrolase (EC 3.6.1.23), no gene assigned. Evidence and GPR from Uniprot or BRENDA
- Diphosphate, Pyrophosphate + Uridine 5-phosphate <-> Uracil + 5-Phosphoribosyl 1-pyrophosphate in the chloroplast. UMP:diphosphate phospho-alpha-D-ribosyltransferase (EC 2.4.2.9), encoded by At3g53900.
- 2 H+, proton + Uracil + D-Ribose 5-phosphate <-> H2O, water + Pseudouridine 5'-phosphate in the chloroplast. uracil hydro-lyase (adding D-ribose 5-phosphate;pseudouridine-5'-phosphate-forming) (EC 4.2.1.70), no gene assigned. Evidence and GPR from Uniprot or BRENDA
- H2O, water + Uridine 5-phosphate -> Orthophosphate + Uridine in the chloroplast. uridine 5'-monophosphate phosphohydrolase (EC 3.1.3.5), no gene assigned. Evidence and GPR from Uniprot or BRENDA
- Adenosine 5-triphosphate + Uridine -> Adenosine 5-diphosphate + H+, proton + Uridine 5-phosphate in the chloroplast. ATP:uridine 5'-phosphotransferase (EC 2.7.1.213, 2.7.1.48), encoded by At3g27190 or At5g40870. Imported from aragem model, gpr from Uniprot
- H2O, water + H+, proton + 3-Ureidopropionate -> CO2, carbon dioxide + Ammonia + beta-Alanine in the chloroplast. 3-ureidopropanoate amidohydrolase (EC 3.5.1.6), no gene assigned. Evidence and GPR from Uniprot or BRENDA
- H2O, water + H+, proton + Cytidine -> Ammonia + Uridine in the chloroplast. cytidine aminohydrolase (EC 3.5.4.5), no gene assigned. Evidence and GPR from Uniprot or BRENDA
- Guanosine triphosphate + Uridine -> Guanosine diphosphate + H+, proton + Uridine 5-phosphate in the chloroplast. GTP:uridine 5'-phosphotransferase (EC 2.7.1.48), encoded by At3g27190 or At5g40870. Imported from aragem model, gpr from Uniprot
- Formate + Uridine triphosphate + H+, proton -> H2O, water + CO2, carbon dioxide + dUTP in the chloroplast. UTP:formate 2'-oxidoreductase (EC 1.1.98.6), no gene assigned. Evidence and GPR from Uniprot or BRENDA
- H2O, water + dUTP -> Orthophosphate + H+, proton + dUDP in the chloroplast. dUTP nucleotidohydrolase (EC 3.6.1.39), no gene assigned. Evidence and GPR from Uniprot or BRENDA
- Adenosine 5-triphosphate + H+, proton + Pseudouridine -> Adenosine 5-diphosphate + Pseudouridine 5'-phosphate in the chloroplast. ATP:pseudouridine 5'-phosphotransferase (EC 2.7.1.83), no gene assigned. Evidence and GPR from Uniprot or BRENDA
- H2O, water + H+, proton + Deoxycytidine -> Ammonia + Deoxyuridine in the chloroplast. deoxycytidine aminohydrolase (EC 3.5.4.5), no gene assigned. Evidence and GPR from Uniprot or BRENDA
- H2O, water + H+, proton + dCMP -> Ammonia + dUMP in the chloroplast. dCMP aminohydrolase (EC 3.5.4.12), no gene assigned. Evidence and GPR from Uniprot or BRENDA
- H2O, water + 5,6-Dihydrouracil <-> 3-Ureidopropionate in the chloroplast. 5,6-dihydrouracil amidohydrolase (EC 3.5.2.2), no gene assigned. Evidence and GPR from Uniprot or BRENDA
- H2O, water + dCTP -> Ammonia + 3 H+, proton + dUTP in the chloroplast. dCTP aminohydrolase (EC 3.5.4.13), no gene assigned. Evidence and GPR from Uniprot or BRENDA
- Guanosine triphosphate + Cytidine -> Guanosine diphosphate + Cytidine 5-monophosphate + H+, proton in the chloroplast. GTP:cytidine 5'-phosphotransferase (EC 2.7.1.48), encoded by At3g27190 or At5g40870. Imported from aragem model, gpr from Uniprot
- Adenosine 5-triphosphate + Uridine diphosphate -> Adenosine 5-diphosphate + Uridine triphosphate in the chloroplast. ATP:UDP phosphotransferase (EC 2.7.4.6), encoded by ATYo_0_5G61860.
- Uridine diphosphate + Thioredoxin -> H2O, water + dUDP + Thioredoxin disulfide in the chloroplast. 2'-deoxyuridine 5'-diphosphate:oxidized-thioredoxin 2'-oxidoreductase (EC 1.17.4.1), no gene assigned. Evidence and GPR from Uniprot or BRENDA

Genes: ATYo_0_5G61860, At3g18680, At3g27190, At5g40870, At4g11010, At4g23900, At5g63310, At3g53900, At3g17810